One subsystem of I46 (AGStecher/OMM12-Resource), a genome-scale metabolic model of [Clostridium] innocuum: 3 reactions.

reaction | equation | compartment | EC | gene rule | PMID
ATP:D-fructose 6-phosphotransferase | ATP + D-Fructose => H+ + ADP + D-fructose-6-phosphate | cytosol | 2.7.1.4 | - | -
ATP:D-fructose 6-phosphotransferase | ATP + D-Fructose => H+ + ADP + 6-O-phosphonato-beta-D-fructofuranose | cytosol | 2.7.1.4 | - | -
ATP:D-fructose 6-phosphotransferase | ATP + FRUCTOSE => H+ + ADP + 6-O-phosphonato-beta-D-fructofuranose | cytosol | 2.7.1.4 | - | -

Subsystem: sucrose degradation I (sucrose phosphotransferase)